Pentose and glucuronate interconversions in Pseudomonas putida ND6
Subsystem of Path2Models BMID000000142059, a genome-scale metabolic model of Pseudomonas putida ND6. It holds 5 reactions and 6 genes.
The model assigns no subsystems; reactions are grouped by the KEGG pathway of their KEGG reaction, so a group may be only a fragment of its pathway. Arrows are two-way because the pipeline did not curate directions.

1. D-Ribulose-5-phosphate 3-epimerase (MNXR4653_i), EC 5.1.3.1
   D-xylulose 5-phosphate(2-) ⇌ D-ribulose 5-phosphate(2-)  (intracellular)
   Genes: YSA_05841

2. UTP:alpha-D-glucose-1-phosphate uridylyltransferase (MNXR37123_i), EC 2.7.7.9
   H(+) + diphosphate(3-) + UDP-D-glucose(2-) ⇌ H(+) + UTP (3-) + alpha-D-glucose 1-phosphate(2-)  (intracellular)
   Genes: YSA_09267

3. UDP-glucose:NAD+ 6-oxidoreductase (MNXR24865_i), EC 1.1.1.22
   H2O + UDP-D-glucose(2-) + 2 NAD(+) ⇌ 3 H(+) + 2 NADH(2-) + UDP-alpha-D-glucuronate(3-)  (intracellular)
   Genes: YSA_10069

4. D-altronate hydro-lyase (2-dehydro-3-deoxy-D-gluconate-forming) (MNXR686_i), EC 4.2.1.7
   H2O + 2-dehydro-3-deoxy-D-gluconate ⇌ D-altronate  (intracellular)
   Genes: YSA_09888

5. 2,5-dioxopentanoate:NADP+ 5-oxidoreductase (MNXR5727_i), EC 1.2.1.-, 1.2.1.26, 1.2.1.3
   H2O + NADP(+) + 2,5-dioxopentanoate ⇌ 2 H(+) + 2-oxoglutarate + NADPH  (intracellular)
   Genes: YSA_04641 or YSA_09693